KBase model GCF_000973545.1: Amino sugar and nucleotide sugar metabolism
Organism: Blochmannia endosymbiont of Camponotus (Colobopsis) obliquus
7 reactions and 6 genes.
The model file names no subsystems; reactions are grouped by the subsystem or pathway that their identifiers have in BiGG, VMH, KEGG or MetaCyc, so a group may be only a fragment of its pathway.

reaction | equation | compartment | EC | gene rule | PMID
rxn01484_c0: N-Acetyl-D-glucosamine-6-phosphate amidohydrolase | H2O + N-Acetyl-D-glucosamine 6-phosphate <-> Acetate + D-Glucosamine phosphate | cytosol | 3.5.1.25 | BOBLI757_RS01635 | -
rxn00552_c0: D-glucosamine-6-phosphate aminohydrolase (ketol isomerizing) | H2O + D-Glucosamine phosphate <-> NH3 + D-fructose-6-phosphate | cytosol | 3.5.99.6 | BOBLI757_RS01640 | -
rxn01485_c0: D-Glucosamine 1-phosphate 1,6-phosphomutase | D-Glucosamine1-phosphate <-> D-Glucosamine phosphate | cytosol | 5.4.2.10 | BOBLI757_RS00485 | -
rxn02285_c0: UDP-N-acetylmuramate:NADP+ oxidoreductase | NADP + UDP-MurNAc <-> NADPH + H+ + UDP-N-acetylglucosamine enolpyruvate | cytosol | 1.1.1.158, 1.3.1.98 | BOBLI757_RS00915 | -
rxn00461_c0: Phosphoenolpyruvate:UDP-N-acetyl-D-glucosamine 1-carboxyvinyl-transferase | UDP-N-acetylglucosamine + Phosphoenolpyruvate <-> Phosphate + UDP-N-acetylglucosamine enolpyruvate | cytosol | 2.5.1.7 | BOBLI757_RS00225 | -
rxn03638_c0: Acetyl-CoA:D-glucosamine-1-phosphate N-acetyltransferase | Acetyl-CoA + D-Glucosamine1-phosphate -> CoA + H+ + N-Acetyl-D-glucosamine1-phosphate | cytosol | 2.3.1.157 | BOBLI757_RS00050 | -
rxn00293_c0: UTP:N-acetyl-alpha-D-glucosamine-1-phosphate uridylyltransferase | UTP + N-Acetyl-D-glucosamine1-phosphate <-> PPi + UDP-N-acetylglucosamine | cytosol | 2.7.7.23 | BOBLI757_RS00050 | -

Genes: BOBLI757_RS01635, BOBLI757_RS01640, BOBLI757_RS00915, BOBLI757_RS00225, BOBLI757_RS00050, BOBLI757_RS00485